AGORA2 Clostridioides difficile M68: Folate metabolism
Organism: Clostridioides difficile M68
30 reactions and 35 genes.

- chorismate + L-glutamine => 4-amino-4-deoxychorismate + L-glutamate in the cytosol. 4-amino-4-deoxychorismate synthase (EC 2.6.1.85), encoded by 699037.5.1495_21.peg or 699037.5.1496_22.peg. MetaNetX MNXR30623.
- 4-amino-4-deoxychorismate => 4-Aminobenzoate + H+ + Pyruvate in the cytosol. 4-aminobenzoate synthase (EC 4.1.3.38), encoded by 699037.5.1497.peg. MetaNetX MNXR467.
- 2-Amino-4-hydroxy-6-hydroxymethyl-7,8-dihydropteridine + 4-Aminobenzoate => Dihydropteroate + H2O in the cytosol. dihydropteroate synthase (EC 2.5.1.15), encoded by (CDM68_RS07280 or WP_043897394.1) or WP_003428634.1. MetaNetX MNXR1587.
- ATP + Dihydropteroate + L-glutamate => ADP + 7,8-Dihydrofolate + H+ + phosphate in the cytosol. dihydrofolate synthase (EC 6.3.2.12), encoded by 699037.5.3461_11_19.peg. MetaNetX MNXR32670.
- 7,8-Dihydrofolate + NADP+ <=> Folate + NADPH in the cytosol. dihydrofolate reductase (EC 1.5.1.3), encoded by WP_003429955.1 or WP_003426623.1 or CDM68_RS14515. MetaNetX MNXR2269.
- 7,8-Dihydrofolate + H+ + NADPH <=> NADP+ + 5,6,7,8-Tetrahydrofolate in the cytosol. Dihydrofolate Reductase (EC 1.5.1.3), encoded by 699037.5.1500_16.peg or 699037.5.2978_12.peg. Rhea 15012; KEGG R00939; MetaNetX MNXR97401.
- 5-formyltetrahydrofolate(2-) + L-glutamate <=> H+ + N-Formyl-L-glutamate + 5,6,7,8-Tetrahydrofolate in the cytosol. 5-Formyltetrahydrofolate:L-glutamate N-formiminotransferase, encoded by fmt or CDM68_RS13310.
- ATP + L-glutamate + 5,6,7,8-Tetrahydrofolate => ADP + H+ + phosphate + Tetrahydrofolyl-[Glu](2) in the cytosol. TetrahydrofolateL-glutamate gamma-ligase (ADP-forming) (EC 6.3.2.17), encoded by 699037.5.3461_11_19.peg. MetaNetX MNXR82872.
- ATP + Formate + 5,6,7,8-Tetrahydrofolate => 10-Formyltetrahydrofolate + ADP + phosphate in the cytosol. Formate-Tetrahydrofolate Ligase (EC 6.3.2.17), encoded by CDM68_RS03980 or WP_021387650.1. MetaNetX MNXR2319.
- 10-Formyltetrahydrofolate + ATP + 4 L-glutamate => 10-formyltetrahydrofolate-[Glu](5) + ADP + 3 H2O + H+ + phosphate in the cytosol. Folylpolyglutamate Synthetase (10Fthf) (EC 6.3.2.17), encoded by CDM68_RS16835 and CDM68_RS16835. MetaNetX MNXR81305.
- H2O + 5,10-Methenyltetrahydrofolate <=> 10-Formyltetrahydrofolate + H+ in the cytosol. Methenyltetrahydrofolate Cyclohydrolase (EC 3.5.4.9), encoded by (CDM68_RS03980 or WP_021387650.1) or (CDM68_RS03990 and CDM68_RS03990). Rhea 23703; KEGG R01655; MetaNetX MNXR101748.
- 5-Formiminotetrahydrofolate + L-glutamate <=> N-Formimidoyl-L-glutamate + H+ + 5,6,7,8-Tetrahydrofolate in the cytosol. Glutamate formiminotransferase (EC 2.1.2.5) @ Glutamate formyltransferase, encoded by CDM68_RS13310 or fmt. MetaNetX MNXR32839.
- Glycine + NAD+ + 5,6,7,8-Tetrahydrofolate => CO2 + 5,10-Methylenetetrahydrofolate + NADH + Ammonium in the cytosol. Glycine Cleavage System (EC 2.1.2.10), encoded by WP_003425284.1 or CDM68_RS01285. MetaNetX MNXR83036.
- 5-Methyltetrahydrofolate + NADP+ <=> 2 H+ + 5,10-Methylenetetrahydrofolate + NADPH in the cytosol. methylenetetrahydrofolate reductase NADPH2 (EC 1.5.1.20), encoded by CDM68_RS04000 or WP_003432262.1. MetaNetX MNXR3645.
- 5,10-Methylenetetrahydrofolate + NADP+ <=> 5,10-Methenyltetrahydrofolate + NADPH in the cytosol. Methylenetetrahydrofolate Dehydrogenase (NADP) (EC 1.5.1.5), encoded by CDM68_RS03990 and CDM68_RS03990. Rhea 22815; KEGG R01220; MetaNetX MNXR101749.
- 5-formyltetrahydrofolate(2-) + H+ <=> H2O + 5,10-Methenyltetrahydrofolate in the cytosol. aminomethyltransferase, encoded by WP_003425284.1 or CDM68_RS01285. MetaNetX MNXR2272.
- 5-Formiminotetrahydrofolate + 2 H+ <=> 5,10-Methenyltetrahydrofolate + Ammonium in the cytosol. Formiminotetrahydrofolate Cyclodeaminase (Ec 4.3.1.4) (EC 3.2.1.18), encoded by CDM68_RS03985. MetaNetX MNXR82885.
- N2-Formyl-N1-(5-phospho-D-ribosyl)glycinamide + 2 H+ + 5,6,7,8-Tetrahydrofolate <=> N1-(5-Phospho-D-ribosyl)glycinamide + H2O + 5,10-Methenyltetrahydrofolate in the cytosol. rxn03005, encoded by CDM68_RS01285 or WP_003425284.1.
- 2-Amino-4-hydroxy-6-hydroxymethyl-7,8-dihydropteridine diphosphate + 4-Aminobenzoate => Dihydropteroate + Diphosphate in the cytosol. dihydropteroate synthase (EC 2.5.1.15), encoded by 699037.5.1500_16.peg. MetaNetX MNXR69004.
- 7,8-dihydroneopterin 3-triphosphate(4-) + 3 H2O => Dihydroneopterin + 2 H+ + 3 phosphate in the cytosol. alkaline phosphatase (Dihydroneopterin) (EC 3.1.3.1), encoded by WP_003432222.1. MetaNetX MNXR603.
- Dihydroneopterin => 2-Amino-4-hydroxy-6-hydroxymethyl-7,8-dihydropteridine + glycolaldehyde in the cytosol. dihydroneopterin aldolase (EC 4.1.2.25), encoded by 699037.5.1501_7.peg. MetaNetX MNXR1567.
- 2-Amino-4-hydroxy-6-hydroxymethyl-7,8-dihydropteridine + ATP => 2-Amino-4-hydroxy-6-hydroxymethyl-7,8-dihydropteridine diphosphate + AMP + H+ in the cytosol. 2-amino-4-hydroxy-6-hydroxymethyldihydropteridine diphosphokinase (EC 2.7.6.3), encoded by 699037.5.1499_1.peg or 699037.5.1502.peg. MetaNetX MNXR55638.
- meso-2,6-Diaminoheptanedioate + H2O + NADP+ <=> H+ + L-2-Amino-6-oxopimelate + NADPH + Ammonium in the cytosol. Meso-diaminopimelate D-dehydrogenase (EC 1.4.1.16), encoded by 699037.5.1960.peg or 699037.5.2179.peg. MetaNetX MNXR93769.
- 7,8-dihydroneopterin 3-triphosphate(4-) + H2O => Dihydroneopterin monophosphate + H+ + Diphosphate in the cytosol. Dihydroneopterin triphosphate pyrophosphatase (EC 3.6.1.-), no gene assigned. MetaNetX MNXR1717.
- Dihydroneopterin monophosphate + H2O => Dihydroneopterin + phosphate in the cytosol. Dihydroneopterin monophosphate dephosphorylase (EC 3.6.1.-), no gene assigned. MetaNetX MNXR1716.
- 5-formyltetrahydrofolate(2-) + ATP => ADP + 5,10-Methenyltetrahydrofolate + phosphate in the cytosol. 5-Formethyltetrahydrofolate Cyclo-Ligase (EC 6.3.3.2), encoded by CDM68_RS17880 or WP_003425825.1. Rhea 10491; KEGG R02301; MetaNetX MNXR99668.
- GTP + H2O => Formamidopyrimidine nucleoside triphosphate in the cytosol. GTP 7, 8-8, 9-Dihydrolase (EC 3.5.4.16), encoded by CDM68_RS07275 or (WP_071599193.1 or CDM68_RS09555 or CDM68_RS09545). MetaNetX MNXR2834.
- Formamidopyrimidine nucleoside triphosphate + H2O => 2,5-Diaminopyrimidine nucleoside triphosphate + Formate + H+ in the cytosol. Formamidopyrimidine Nucleoside Triphosphate 7, 8-8, 9-Dihydrolase (EC 3.5.4.16), encoded by CDM68_RS07275 or (CDM68_RS09545 or WP_071599193.1 or CDM68_RS09555). MetaNetX MNXR85297.
- 2,5-Diaminopyrimidine nucleoside triphosphate => 2,5-Diamino-6-(5-triphosphoryl-3,4-trihydroxy-2-oxopentyl)- amino-4-oxopyrimidine in the cytosol. GTP 7, 8-8, 9-Dihydrolase (EC 3.5.4.16), encoded by CDM68_RS07275 or (WP_071599193.1 or CDM68_RS09555 or CDM68_RS09545). MetaNetX MNXR74388.
- 7,8-dihydroneopterin 3-triphosphate(4-) + H2O => 2,5-Diamino-6-(5-triphosphoryl-3,4-trihydroxy-2-oxopentyl)- amino-4-oxopyrimidine in the cytosol. 2-Amino-4-Hydroxy-6- (Erythro-1, 2, 3-Trihydroxypropyl) Dihydropteridine Triphosphate 7, 8-8, 9-Dihydrolase (EC 3.5.4.16), encoded by CDM68_RS07275 or (CDM68_RS09545 or CDM68_RS09555 or WP_071599193.1). MetaNetX MNXR74304.